A KEGG organism pathway
Organism: Mycolicibacterium smegmatis INHR2 (Prokaryotes > Bacteria > Actinomycetota > Mycolicibacterium)
The steps and any description are KEGG's general ones. This genome's genes are matched to them by orthology.

## Genes
- LI98_23255: single-stranded DNA-binding protein [K03111]
- LI98_34085: single-stranded DNA-binding protein [K03111]
- LI98_00015: recombinase RecF [K03629]
- LI98_22230: DNA repair protein RecO [K03584]
- LI98_31050: recombinase RecR [K06187]
- LI98_13550: recombinase RecA [K03553]
- LI98_19080: DNA polymerase I [K02335; EC 2.7.7.7]
- LI98_14660: ATP-dependent DNA helicase RuvA [K03550]
- LI98_14665: ATP-dependent DNA helicase RuvB [K03551; EC 5.6.2.4]
- LI98_14655: Holliday junction resolvase [K01159; EC 3.1.21.10]
- LI98_11955: ATP-dependent DNA helicase RecG [K03655; EC 5.6.2.4]
- LI98_06615: exodeoxyribonuclease V subunit beta [K03582; EC 3.1.11.5]
- LI98_06620: exodeoxyribonuclease V subunit gamma [K03583; EC 3.1.11.5]
- LI98_06610: exodeoxyribonuclease V subunit alpha [K03581; EC 3.1.11.5]
- LI98_15810: DNA polymerase III subunit alpha [K02337; EC 2.7.7.7]
- LI98_00005: DNA polymerase III subunit beta [K02338; EC 2.7.7.7]
- LI98_31080: DNA polymerase III subunit gamma/tau [K02343; EC 2.7.7.7]
- LI98_22635: hypothetical protein [K02340; EC 2.7.7.7]
- LI98_30440: DNA polymerase III subunit delta' [K02341; EC 2.7.7.7]
- LI98_31030: DNA polymerase III subunit epsilon [K02342; EC 2.7.7.7]
- LI98_15240: primosome assembly protein PriA [K04066; EC 5.6.2.4]

This pathway is Homologous recombination - Mycolicibacterium smegmatis INHR2.
KEGG pathway msh03440
Class: Genetic Information Processing > Replication and repair
